Starch and sucrose metabolism in Limosilactobacillus fermentum
Subsystem of Lactobacillus fermentum strain 39 (Tjmoutinho/Lactobacillus), a genome-scale metabolic model of Limosilactobacillus fermentum. It holds 3 reactions and 2 genes.
The model file names no subsystems; reactions are grouped by the subsystem or pathway that their identifiers have in BiGG, VMH, KEGG or MetaCyc, so a group may be only a fragment of its pathway.

reaction | equation | compartment | EC | gene rule | PMID
rxn00606_c: alpha,alpha-Trehalose-6-phosphate phosphoglucohydrolase | H2O + Trehalose 6-phosphate <-> D-Glucose + D-glucose-6-phosphate | cytosol | 3.2.1.122, 3.2.1.93 | 1613__SBML_DOT-SBML_DOT__peg_._852 | -
rxn05746_c: Maltodextrin glucosidase (maltotriose) | H2O + Amylotriose <-> D-Glucose + Maltose | cytosol | 2.4.1.8, 3.2.1.20 | 1613__SBML_DOT-SBML_DOT__peg_._717 | -
rxn00022_c: maltose glucohydrolase | H2O + Maltose -> 2 D-Glucose | cytosol | 3.2.1.20 | 1613__SBML_DOT-SBML_DOT__peg_._717 | -